Reactions with no subsystem in Achromobacter xylosoxidans
Subsystem of Achromobacter xylosoxidans PCF1_G1417 (cristalzucsd/Achromobacter_xylosoxidans), a genome-scale metabolic model of Achromobacter xylosoxidans. It holds 19 reactions and 9 genes.

1. Superoxide dismutase, EC 1.15.1.1
   2 H+ + 2 Superoxide anion -> O2 + Hydrogen peroxide  (periplasm)
   Genes: fig|222.451.peg.4183 or fig|222.451.peg.4183 or fig|222.451.peg.3729 or fig|222.451.peg.2394

2. DsbC:glutathione thiotransferase
   Protein disulfide isomerase II (oxidized) + 2 Reduced glutathione -> Protein disulfide isomerase II (reduced) + Oxidized glutathione  (periplasm)
   Genes: fig|222.451.peg.1339

3. NADH peroxidase, EC 1.11.1.1
   H+ + Hydrogen peroxide + NADH -> NAD+ + 2 H2O  (cytoplasm)
   Genes: fig|222.451.peg.2795

4. Aminopeptidase
   H2O + L alanylglycine <-> L-Alanine + Glycine  (cytoplasm)

5. E. coli biomass objective function (iML1515) - core - with 75.37 GAM estimate
   0.000714625 10-Formyltetrahydrofolate [cytoplasm] + 0.000714625 Pyridoxal 5'-phosphate [cytoplasm] + 0.000492846 Two disacharide linked murein units, tripeptide crosslinked tetrapeptide (A2pm->D-ala) (middle of chain) [periplasm] + 0.192098 L-Threonine [cytoplasm] + 0.000714625 Reduced glutathione [cytoplasm] + 0.000714625 Thiamine diphosphate [cytoplasm] + 0.000255337 Nickel [cytoplasm] + 0.000546247 Manganese [cytoplasm] + 2.24322e-05 Molybdopterin guanine dinucleotide [cytoplasm] + 0.000714625 Siroheme [cytoplasm] + 0.279582 L-Serine [cytoplasm] + 0.176177 CTP [cytoplasm] + 0.000894083 Acetyl-CoA [cytoplasm] + 0.237993 L-Arginine [cytoplasm] + 0.315858 L-Aspartate [cytoplasm] + 0.00109567 Two linked disacharide tripeptide murein units (uncrosslinked, middle of chain) [periplasm] + 0.000714625 5-Methyltetrahydrofolate [cytoplasm] + 0.00586762 NAD+ [cytoplasm] + 0.00685773 Magnesium [cytoplasm] + 0.438244 L-Methionine [cytoplasm] + 0.010287 Ammonium [cytoplasm] + 0.000714625 Chorismate [cytoplasm] + 0.000269566 Zinc [cytoplasm] + 0.000714625 Ubiquinol-8 [cytoplasm] + 0.550902 L-Tyrosine [cytoplasm] + 0.0116256 L-Cysteine [cytoplasm] + 0.000714625 S-Adenosyl-L-methionine [cytoplasm] + 0.280834 L-Tryptophan [cytoplasm] + 0.111063 L-Lysine [cytoplasm] + 75.4606 ATP [cytoplasm] + 0.000714625 5,6,7,8-Tetrahydrofolate [cytoplasm] + 0.0197853 DTTP [cytoplasm] + 0.126409 Phosphatidylethanolamine (dihexadecanoyl, n-C16:0) [periplasm] + 0.0303372 Phosphatidylglycerol (dihexadecanoyl, n-C16:0) [periplasm] + 0.302691 Glycogen [cytoplasm] + 0.0417704 DCTP [cytoplasm] + 0.00842653 Cardiolipin (tetrahexadecanoyl, n-C16:0) [periplasm] + 0.000282021 Cardiolipin (tetraoctadec-11-enoyl, n-C18:1) [periplasm] + 0.00423127 Phosphatidylethanolamine (dioctadec-11-enoyl, n-C18:1) [periplasm] + 1.97629e-05 Co2+ [cytoplasm] + 0.0834495 UTP [cytoplasm] + 0.154303 Potassium [cytoplasm] + 0.00530832 Fe2+ [cytoplasm] + 0.0197611 DATP [cytoplasm] + 0.00143246 NADP+ [cytoplasm] + 0.169985 L-Glutamate [cytoplasm] + 0.385286 L-Isoleucine [cytoplasm] + 0.000714625 Heme O [cytoplasm] + 0.00438347 Two linked disacharide tetrapeptide murein units (uncrosslinked, middle of chain) [periplasm] + 0.0839953 L-Glutamine [cytoplasm] + 0.00101551 Phosphatidylglycerol (dioctadec-11-enoyl, n-C18:1) [periplasm] + 0.00617235 Iron (Fe3+) [cytoplasm] + 2.24322e-05 Molybdopterin cytosine dinucleotide [cytoplasm] + 0.166992 L-Alanine [cytoplasm] + 0.537977 L-Phenylalanine [cytoplasm] + 0.000714625 5,10-Methylenetetrahydrofolate [cytoplasm] + 0.000560476 Copper [cytoplasm] + 0.000176253 Undecaprenyl diphosphate [cytoplasm] + 0.0152015 KDO(2)-lipid IV(A) [extracellular] + 70.457 H2O [cytoplasm] + 0.00411464 Calcium [cytoplasm] + 0.0813022 Glycine [cytoplasm] + 9.93425e-05 Malonyl CoA [cytoplasm] + 0.00443805 Two disacharide linked murein units, tetrapeptide corsslinked tetrapeptide (A2pm->D-ala) (middle of chain) [periplasm] + 0.00411464 Chloride [cytoplasm] + 0.00802618 Phosphatidylethanolamine (dihexadec-9enoyl, n-C16:1) [periplasm] + 0.00822014 L-Histidine [cytoplasm] + 2.05534e-05 [2Fe-2S] iron-sulfur cluster [cytoplasm] + 0.000714625 Riboflavin [cytoplasm] + 0.00192628 Phosphatidylglycerol (dihexadec-9-enoyl, n-C16:1) [periplasm] + 0.00342926 Sulfate [cytoplasm] + 0.106617 Putrescine [cytoplasm] + 0.17603 GTP [cytoplasm] + 6.4092e-06 Biotin [cytoplasm] + 0.000714625 Protoheme [cytoplasm] + 0.00107354 NADPH [cytoplasm] + 0.241178 L-Valine [cytoplasm] + 0.319096 L-Proline [cytoplasm] + 5.53361e-06 Molybdate [cytoplasm] + 0.000205534 [4Fe-4S] iron-sulfur cluster [cytoplasm] + 0.000144207 NADH [cytoplasm] + 0.00184585 CoA [cytoplasm] + 0.192098 L-Asparagine [cytoplasm] + 0.315858 L-Leucine [cytoplasm] + 0.00054824 Three disacharide linked murein units (tetrapeptide crosslinked tetrapeptide (A2pm->D-ala) & tetrapeptide corsslinked tetrapeptide (A2pm->D-ala)) (middle of chain) [periplasm] + 0.0417354 DGTP [cytoplasm] + 0.000714625 FAD [cytoplasm] + 0.000314051 Succinyl-CoA [cytoplasm] + 0.000535079 Cardiolipin (tetrahexadec-9-enoyl, n-C16:1) [periplasm] -> 75.3772 H+ [cytoplasm] + 75.3772 ADP [cytoplasm] + 75.3741 Phosphate [cytoplasm] + 0.642056 Diphosphate [cytoplasm]

6. Aminopeptidase
   H2O + Ala Gln <-> L-Glutamine + L-Alanine  (cytoplasm)

7. Aminopeptidase
   H2O + Ala L glu L <-> L-Glutamate + L-Alanine  (cytoplasm)

8. Aminopeptidase
   H2O + Ala His <-> L-Alanine + L-Histidine  (cytoplasm)

9. Aminopeptidase
   H2O + Ala Leu <-> L-Alanine + L-Leucine  (cytoplasm)

10. Aminopeptidase
   H2O + Ala L Thr L <-> L-Threonine + L-Alanine  (cytoplasm)

11. Aminopeptidase
   H2O + Met L ala L <-> L-Methionine + L-Alanine  (cytoplasm)

12. E. coli biomass objective function (iML1515) - WT - with 75.37 GAM estimate
   0.000223 10-Formyltetrahydrofolate [cytoplasm] + 0.000223 Pyridoxal 5'-phosphate [cytoplasm] + 0.000605 Two disacharide linked murein units, tripeptide crosslinked tetrapeptide (A2pm->D-ala) (middle of chain) [periplasm] + 0.246506 L-Threonine [cytoplasm] + 0.000223 Adenosylcobalamin [cytoplasm] + 0.000223 Reduced glutathione [cytoplasm] + 0.000223 Thiamine diphosphate [cytoplasm] + 0.000307 Nickel [cytoplasm] + 0.000658 Manganese [cytoplasm] + 7e-06 Molybdopterin guanine dinucleotide [cytoplasm] + 0.000223 Siroheme [cytoplasm] + 0.209684 L-Serine [cytoplasm] + 0.129799 CTP [cytoplasm] + 0.000279 Acetyl-CoA [cytoplasm] + 0.28742 L-Arginine [cytoplasm] + 0.234232 L-Aspartate [cytoplasm] + 0.001345 Two linked disacharide tripeptide murein units (uncrosslinked, middle of chain) [periplasm] + 0.000223 5-Methyltetrahydrofolate [cytoplasm] + 0.001787 NAD+ [cytoplasm] + 0.008253 Magnesium [cytoplasm] + 0.149336 L-Methionine [cytoplasm] + 0.012379 Ammonium [cytoplasm] + 0.000223 Chorismate [cytoplasm] + 0.000324 Zinc [cytoplasm] + 0.000223 Ubiquinol-8 [cytoplasm] + 0.133993 L-Tyrosine [cytoplasm] + 0.088988 L-Cysteine [cytoplasm] + 0.000223 S-Adenosyl-L-methionine [cytoplasm] + 0.055234 L-Tryptophan [cytoplasm] + 0.333448 L-Lysine [cytoplasm] + 75.5522 ATP [cytoplasm] + 0.000223 5,6,7,8-Tetrahydrofolate [cytoplasm] + 0.024805 DTTP [cytoplasm] + 0.044164 Phosphatidylethanolamine (dihexadecanoyl, n-C16:0) [periplasm] + 0.010599 Phosphatidylglycerol (dihexadecanoyl, n-C16:0) [periplasm] + 0.154187 Glycogen [cytoplasm] + 0.025612 DCTP [cytoplasm] + 0.002944 Cardiolipin (tetrahexadecanoyl, n-C16:0) [periplasm] + 0.00118 Cardiolipin (tetraoctadec-11-enoyl, n-C18:1) [periplasm] + 0.008151 Core oligosaccharide lipid A [extracellular] + 0.017704 Phosphatidylethanolamine (dioctadec-11-enoyl, n-C18:1) [periplasm] + 2.4e-05 Co2+ [cytoplasm] + 0.140101 UTP [cytoplasm] + 0.18569 Potassium [cytoplasm] + 0.006388 Fe2+ [cytoplasm] + 0.024805 DATP [cytoplasm] + 0.000112 NADP+ [cytoplasm] + 0.255712 L-Glutamate [cytoplasm] + 0.006744 Spermidine [cytoplasm] + 0.282306 L-Isoleucine [cytoplasm] + 0.000223 Heme O [cytoplasm] + 0.005381 Two linked disacharide tetrapeptide murein units (uncrosslinked, middle of chain) [periplasm] + 0.255712 L-Glutamine [cytoplasm] + 0.004249 Phosphatidylglycerol (dioctadec-11-enoyl, n-C18:1) [periplasm] + 0.007428 Iron (Fe3+) [cytoplasm] + 7e-06 Molybdopterin cytosine dinucleotide [cytoplasm] + 0.499149 L-Alanine [cytoplasm] + 0.180021 L-Phenylalanine [cytoplasm] + 0.000223 5,10-Methylenetetrahydrofolate [cytoplasm] + 0.000223 2-Demethylmenaquinol 8 [cytoplasm] + 0.000674 Copper [cytoplasm] + 3e-06 Lipoate (protein bound) [cytoplasm] + 5.5e-05 Undecaprenyl diphosphate [cytoplasm] + 70.0288 H2O [cytoplasm] + 0.004952 Calcium [cytoplasm] + 0.595297 Glycine [cytoplasm] + 3.1e-05 Malonyl CoA [cytoplasm] + 0.005448 Two disacharide linked murein units, tetrapeptide corsslinked tetrapeptide (A2pm->D-ala) (middle of chain) [periplasm] + 0.000223 Menaquinol 8 [cytoplasm] + 0.004952 Chloride [cytoplasm] + 0.03435 Phosphatidylethanolamine (dihexadec-9enoyl, n-C16:1) [periplasm] + 0.092056 L-Histidine [cytoplasm] + 2.5e-05 [2Fe-2S] iron-sulfur cluster [cytoplasm] + 0.000223 Riboflavin [cytoplasm] + 0.008244 Phosphatidylglycerol (dihexadec-9-enoyl, n-C16:1) [periplasm] + 0.004126 Sulfate [cytoplasm] + 0.03327 Putrescine [cytoplasm] + 0.209121 GTP [cytoplasm] + 2e-06 Biotin [cytoplasm] + 0.000223 Protoheme [cytoplasm] + 0.000335 NADPH [cytoplasm] + 0.411184 L-Valine [cytoplasm] + 0.214798 L-Proline [cytoplasm] + 7e-06 Molybdate [cytoplasm] + 0.000248 [4Fe-4S] iron-sulfur cluster [cytoplasm] + 4.5e-05 NADH [cytoplasm] + 0.000168 CoA [cytoplasm] + 0.234232 L-Asparagine [cytoplasm] + 0.437778 L-Leucine [cytoplasm] + 0.000223 Enterochelin [cytoplasm] + 0.000673 Three disacharide linked murein units (tetrapeptide crosslinked tetrapeptide (A2pm->D-ala) & tetrapeptide corsslinked tetrapeptide (A2pm->D-ala)) (middle of chain) [periplasm] + 0.025612 DGTP [cytoplasm] + 0.000223 FAD [cytoplasm] + 9.8e-05 Succinyl-CoA [cytoplasm] + 0.00229 Cardiolipin (tetrahexadec-9-enoyl, n-C16:1) [periplasm] -> 75.3772 H+ [cytoplasm] + 75.3772 ADP [cytoplasm] + 75.3732 Phosphate [cytoplasm] + 0.749831 Diphosphate [cytoplasm]

13. Aminopeptidase
   H2O + Gly Met <-> L-Methionine + Glycine  (cytoplasm)

14. Aminopeptidase
   H2O + Gly Gln <-> L-Glutamine + Glycine  (cytoplasm)

15. DsbD reductase
   Fused thiol:disulfide interchange protein (oxidized) + Reduced thioredoxin -> Fused thiol:disulfide interchange protein (reduced) + Oxidized thioredoxin  (cytoplasm)
   Genes: fig|222.451.peg.5550 and fig|222.451.peg.1833

16. Glutaredoxin reductase, EC 1.8.4.2
   2 Reduced glutathione + Glutaredoxin (oxidized) -> Glutaredoxin (reduced) + Oxidized glutathione  (cytoplasm)
   Genes: fig|222.451.peg.1833

17. DsbG:glutathione thiotransferase
   Periplasmic disulfide isomerase/thiol-disulphide oxidase (oxidized) + 2 Reduced glutathione -> Oxidized glutathione + Periplasmic disulfide isomerase/thiol-disulphide oxidase (reduced)  (periplasm)
   Genes: fig|222.451.peg.2554

18. Pyruvate oximation
   Pyruvate + H+ + Hydroxylamine -> H2O + Pyruvic oxime  (periplasm)
   Genes: none (spontaneous)

19. Pyruvic oxime dioxygenase
   O2 + Pyruvic oxime -> Pyruvate + 2 H+ + Nitrite  (periplasm)
   Genes: fig|222.451.peg.5211

Genes: fig|222.451.peg.4183, fig|222.451.peg.3729, fig|222.451.peg.2394, fig|222.451.peg.1339, fig|222.451.peg.2795, fig|222.451.peg.5211, fig|222.451.peg.5550, fig|222.451.peg.1833, fig|222.451.peg.2554